Azotobacter vinelandii CA6 (jmcamza/biotech-strains-gems): Glycine and Serine Metabolism
Organism: Azotobacter vinelandii CA6
8 reactions and 11 genes.
The model file names no subsystems; reactions are grouped by the subsystem or pathway that their identifiers have in BiGG, VMH, KEGG or MetaCyc, so a group may be only a fragment of its pathway.

1. D-serine dehydrogenase (DSERDHr)
   NADP+ + D-Serine ⇌ 2-Aminomalonate semialdehyde + H+ + NADPH  (cytosol)
   Genes: ACZ5DL_RS15745 [WP_012700311_1]

2. L-serine dehydrogenase (LSERDHr), EC 1.1.1.276
   NADP+ + L-Serine ⇌ 2-Aminomalonate semialdehyde + H+ + NADPH  (cytosol)
   Genes: ACZ5DL_RS15745 [WP_012700311_1] or ACZ5DL_RS14925 [WP_012700482_1]

3. Phosphoglycerate dehydrogenase (PGCD), EC 1.1.1.95
   3-Phospho-D-glycerate + NAD+ → 3-Phosphohydroxypyruvate + H+ + NADH  (cytosol)
   Genes: ACZ5DL_RS04950 [WP_012702489_1] or serA [WP_012703298_1]

4. Phosphoserine transaminase (PSERT), EC 2.6.1.52
   3-Phosphohydroxypyruvate + L-Glutamate → 2-Oxoglutarate + O-Phospho-L-serine  (cytosol)
   Genes: serC [WP_012700212_1]

5. Phosphoserine phosphatase (L-serine) (PSP_L), EC 3.1.3.3
   H2O + O-Phospho-L-serine → Phosphate + L-Serine  (cytosol)
   Genes: yrfG [WP_012699229_1] or ACZ5DL_RS00875 [WP_012703290_1] or WP_085930841.1

6. Glycine hydroxymethyltransferase, reversible (GHMT2r), EC 2.1.2.1
   L-Serine + 5,6,7,8-Tetrahydrofolate ⇌ Glycine + H2O + 5,10-Methylenetetrahydrofolate  (cytosol)
   Genes: glyA [WP_012702605_1]

7. Glycine C-acetyltransferase (GLYAT), EC 2.3.1.37
   Acetyl-CoA + Glycine ⇌ L-2-Amino-3-oxobutanoate + CoA  (cytosol)
   Genes: WP_012702912.1

8. L-serine deaminase (SERD_L), EC 4.3.1.19
   L-Serine → Ammonium + Pyruvate  (cytosol)
   Genes: ACZ5DL_RS11475 [WP_012701172_1]

Genes: ACZ5DL_RS15745, glyA, WP_012702912.1, ACZ5DL_RS14925, ACZ5DL_RS04950, serA, serC, yrfG, ACZ5DL_RS00875, WP_085930841.1, ACZ5DL_RS11475